One subsystem of iPae_1146_medium (maxm4/paSAmcs), a genome-scale metabolic model of Pseudomonas aeruginosa PAO1: 147 reactions and 21 genes.

reaction | equation | compartment | EC | gene rule | PMID
(3R)-3-Hydroxydecanoyl-[acyl-carrier-protein]:NADP+ oxidoreductase | NADP + (R)-3-Hydroxydecanoyl-[acyl-carrier protein] <=> H+ + NADPH + 3-oxodecanoyl-acp | cytoplasm | 1.1.1.100, 2.3.1.85, 2.3.1.86 | fabA [PA1610] | -
(3R)-3-Hydroxybutanoyl-[acyl-carrier protein]:NADP+ oxidoreductase | NADP + (R)-3-Hydroxybutanoyl-[acyl-carrier protein] <=> H+ + NADPH + Acetoacetyl-ACP | cytoplasm | 1.1.1.100, 2.3.1.85, 2.3.1.86 | fabG [PA2967] | -
(3R)-3-Hydroxyhexanoyl-[acyl-carrier-protein]:NADP+ oxidoreductase | NADP + D-3-Hydroxyhexanoyl-[acp] <=> H+ + NADPH + 3-Oxohexanoyl-[acp] | cytoplasm | 1.1.1.100, 2.3.1.85, 2.3.1.86 | fabG [PA2967] | -
(3R)-3-Hydroxyoctanoyl-[acyl-carrier-protein]:NADP+ oxidoreductase | NADP + (R)-3-Hydroxyoctanoyl-[acyl-carrier protein] <=> H+ + NADPH + 3-oxooctanoyl-acp | cytoplasm | 1.1.1.100, 2.3.1.85, 2.3.1.86 | fabG [PA2967] | -
(3R)-3-Hydroxypalmitoyl-[acyl-carrier-protein]:NADP+ oxidoreductase | NADP + R-3-hydroxypalmitoyl-acyl-carrierprotein- <=> H+ + NADPH + 3-oxohexadecanoyl-acp | cytoplasm | 1.1.1.100, 2.3.1.85, 2.3.1.86 | fabG [PA2967] | -
3R)-3-Hydroxydodecanoyl-[acyl-carrier-protein]:NADP+ oxidoreductase | NADP + D-3-Hydroxydodecanoyl-[acp] <=> H+ + NADPH + 3-oxododecanoyl-acp | cytoplasm | 1.1.1.100, 2.3.1.85, 2.3.1.86 | fabG [PA2967] | -
3R)-3-Hydroxytetradecanoyl-[acyl-carrier-protein]:NADP+ oxidoreductase | NADP + HMA <=> H+ + NADPH + 3-oxotetradecanoyl-acp | cytoplasm | 1.1.1.100, 2.3.1.85, 2.3.1.86 | fabG [PA2967] | -
2,4-dienoyl-CoA reductase (C8) | H+ + NADPH + trans,trans-2,3,4,5-tetradehydroacyl-CoA (C8) <=> NADP + Trans-2,3-didehydroacyl-CoA (C8) | cytoplasm | 1.3.1.34 | fadH1 [PA3092] or fadH2 [PA4814] | -
(3R)-3-Hydroxybutanoyl-[acyl-carrier-protein] hydro-lyase | D-3-Hydroxydodecanoyl-[acp] <=> H2O + (2E)-Dodecenoyl-[acp] | cytoplasm | 2.3.1.85, 2.3.1.86, 4.2.1.58, 4.2.1.60, 4.2.1.61 | fabZ [PA3645] or fabA [PA1610] | -
Dodecanoyl-[acyl-carrier protein] malonyl-CoA | H+ + NADPH + (2E)-Dodecenoyl-[acp] => NADP + Dodecanoyl-ACP | cytoplasm | 1.3.1.10, 2.3.1.85 | PA1470 | -
S-2-hydroxylauroyl-ACP synthase | 0.5 O2 + Dodecanoyl-ACP => 2-hydroxydodecanoyl-[acyl-carrier protein] | cytoplasm | - | lpxO1 [PA4512] or lpxO2 [PA0936] | -
Dodecanoyl-[acyl-carrier-protein]:malonyl-[acyl-carrier-protein]  C-acyltransferase | H+ + Dodecanoyl-ACP + Malonyl-acyl-carrierprotein- => CO2 + 3-oxotetradecanoyl-acp + ACP | cytoplasm | 2.3.1.41, 2.3.1.85, 2.3.1.86, 2.3.1.179, 2.3.1.180 | fabB [PA1609] | -
acetyl-CoA[acyl-carrier-protein] S-acetyltransferase | Acetyl-CoA + ACP <=> CoA + Acetyl-ACP | cytoplasm | 2.3.1.179, 2.3.1.180, 2.3.1.38, 2.3.1.41, 2.3.1.85, 2.3.1.86 | (fabH2 [PA3333] and fabF2 [PA1373]) or (fabF1 [PA2965] and fabH2 [PA3333]) | -
Acyl-[acyl-carrier-protein]:malonyl-[acyl-carrier-protein] C-acyltransferase (decarboxylating) | H+ + Malonyl-acyl-carrierprotein- + Acetyl-ACP => CO2 + Acetoacetyl-ACP + ACP | cytoplasm | 2.3.1.41, 2.3.1.85, 2.3.1.86, 2.3.1.179, 2.3.1.180 | PA5174 or fabF1 [PA2965] or fabB [PA1609] | -
12-methyl-tetra-decanoyl-ACP[acyl-carrier-protein] transferase | CoA + 12-methyl-tetra-decanoyl-ACP <=> ACP + Anteiso C150 CoA C36H60N7O17P3S1 | cytoplasm | 2.3.1.0 | fabD [PA2968] | -
12-methyl-tridecanoyl-ACP[acyl-carrier-protein] transferase | CoA + 12-methyl-tridecanoyl-ACP <=> ACP + Iso C140 CoA C35H58N7O17P3S1 | cytoplasm | 2.3.1.0 | fabD [PA2968] | -
13-methyl-tetra-decanoyl-ACP[acyl-carrier-protein] transferase | CoA + 13-methyl-tetra-decanoyl-ACP <=> ACP + Iso C150 CoA C36H60N7O17P3S1 | cytoplasm | 2.3.1.0 | fabD [PA2968] | -
14-methyl-hexa-decanoyl-ACP[acyl-carrier-protein] transferase | CoA + 14-methyl-hexa-decanoyl-ACP <=> ACP + Anteiso C170 CoA C38H64N7O17P3S1 | cytoplasm | 2.3.1.0 | fabD [PA2968] | -
14-methyl-pentadecanoyl-ACP[acyl-carrier-protein] transferase | CoA + 14-methyl-pentadecanoyl-ACP <=> ACP + Iso C160 CoA C37H62N7O17P3S1 | cytoplasm | 2.3.1.0 | fabD [PA2968] | -
15-methyl-hexa-decanoyl-ACP[acyl-carrier-protein] transferase | CoA + 15-methyl-hexa-decanoyl-ACP <=> ACP + Iso C170 CoA C38H64N7O17P3S1 | cytoplasm | 2.3.1.0 | fabD [PA2968] | -
2-methylbutanoyl-CoA[acyl-carrier-protein] transferase | 2-Methylbutyryl-CoA + ACP <=> CoA + 2-methylbutyryl-ACP | cytoplasm | 2.3.1.0 | fabD [PA2968] | -
4-methyl-3-oxo-hexanoyl-ACPmalonyl-[acyl-carrier-protein] C-acyltransferase (decarboxylating) | H+ + Malonyl-acyl-carrierprotein- + 2-methylbutyryl-ACP => CO2 + 4-methyl-3-oxo-hexanoyl-ACP + ACP | cytoplasm | 2.3.1.0 | fabB [PA1609] | -
4-methyl-3-oxo-hexanoyl-ACPNADP+ oxidoreductase | H+ + NADPH + 4-methyl-3-oxo-hexanoyl-ACP <=> NADP + 4-methyl-3-hydroxy-hexanoyl-ACP | cytoplasm | 1.1.1.0 | fabG [PA2967] | -
4-methyl-3-hydroxy-hexanoyl-ACP hydro-lyase | 4-methyl-3-hydroxy-hexanoyl-ACP <=> H2O + 4-methyl-trans-hex-2-enoyl-ACP | cytoplasm | 4.2.1.0 | fabZ [PA3645] | -
4-methyl-trans-hex-2-enoyl-ACPNAD+ oxidoreductase (A-specific) | NADH + H+ + 4-methyl-trans-hex-2-enoyl-ACP => NAD + 4-methyl-hexanoyl-ACP | cytoplasm | 1.3.1.0 | fabI [PA1806] | -
4-methyl-hexanoyl-ACPmalonyl-[acyl-carrier-protein] C-acyltransferase (decarboxylating) | H+ + 4-methyl-hexanoyl-ACP + Malonyl-acyl-carrierprotein- => CO2 + 6-methyl-3-oxo-octanoyl-ACP + ACP | cytoplasm | 2.3.1.0 | fabB [PA1609] | -
6-methyl-3-oxo-octanoyl-ACPNADP+ oxidoreductase | H+ + NADPH + 6-methyl-3-oxo-octanoyl-ACP <=> NADP + 6-methyl-3-hydroxy-octanoyl-ACP | cytoplasm | 1.1.1.0 | fabG [PA2967] | -
6-methyl-3-hydroxy-octanoyl-ACP hydro-lyase | 6-methyl-3-hydroxy-octanoyl-ACP <=> H2O + 6-methyl-trans-oct-2-enoyl-ACP | cytoplasm | 4.2.1.0 | fabZ [PA3645] | -
6-methyl-trans-oct-2-enoyl-ACPNAD+ oxidoreductase (A-specific) | NADH + H+ + 6-methyl-trans-oct-2-enoyl-ACP => NAD + 6-methyl-octanoyl-ACP | cytoplasm | 1.3.1.0 | fabI [PA1806] | -
6-methyl-octanoyl-ACPmalonyl-[acyl-carrier-protein] C-acyltransferase (decarboxylating) | H+ + 6-methyl-octanoyl-ACP + Malonyl-acyl-carrierprotein- => CO2 + 8-methyl-3-oxo-decanoyl-ACP + ACP | cytoplasm | 2.3.1.0 | fabB [PA1609] | -
8-methyl-3-oxo-decanoyl-ACPNADP+ oxidoreductase | H+ + NADPH + 8-methyl-3-oxo-decanoyl-ACP <=> NADP + 8-methyl-3-hydroxy-decanoyl-ACP | cytoplasm | 1.1.1.0 | fabG [PA2967] | -
8-methyl-3-hydroxy-decanoyl-ACP hydro-lyase | 8-methyl-3-hydroxy-decanoyl-ACP <=> H2O + 8-methyl-trans-dec-2-enoyl-ACP | cytoplasm | 4.2.1.0 | fabZ [PA3645] | -
8-methyl-trans-dec-2-enoyl-ACPNAD+ oxidoreductase (A-specific) | NADH + H+ + 8-methyl-trans-dec-2-enoyl-ACP => NAD + 8-methyl-decanoyl-ACP | cytoplasm | 1.3.1.0 | fabI [PA1806] | -
8-methyl-decanoyl-ACPmalonyl-[acyl-carrier-protein] C-acyltransferase (decarboxylating) | H+ + 8-methyl-decanoyl-ACP + Malonyl-acyl-carrierprotein- => CO2 + 10-methyl-3-oxo-dodecanoyl-ACP + ACP | cytoplasm | 2.3.1.0 | fabB [PA1609] | -
10-methyl-3-oxo-dodecanoyl-ACPNADP+ oxidoreductase | H+ + NADPH + 10-methyl-3-oxo-dodecanoyl-ACP <=> NADP + 10-methyl-3-hydroxy-dodecanoyl-ACP | cytoplasm | 1.1.1.0 | fabG [PA2967] | -
10-methyl-3-hydroxy-dodecanoyl-ACP hydro-lyase | 10-methyl-3-hydroxy-dodecanoyl-ACP <=> H2O + 10-methyl-trans-dodec-2-enoyl-ACP | cytoplasm | 4.2.1.0 | fabZ [PA3645] | -
10-methyl-trans-dodec-2-enoyl-ACPNAD+ oxidoreductase (A-specific) | NADH + H+ + 10-methyl-trans-dodec-2-enoyl-ACP => NAD + 10-methyl-dodecanoyl-ACP | cytoplasm | 1.3.1.0 | fabI [PA1806] | -
10-methyl-dodecanoyl-ACPmalonyl-[acyl-carrier-protein] C-acyltransferase (decarboxylating) | H+ + 10-methyl-dodecanoyl-ACP + Malonyl-acyl-carrierprotein- => CO2 + 12-methyl-3-oxo-tetra-decanoyl-ACP + ACP | cytoplasm | 2.3.1.0 | fabB [PA1609] | -
12-methyl-3-oxo-tetra-decanoyl-ACPNADP+ oxidoreductase | H+ + NADPH + 12-methyl-3-oxo-tetra-decanoyl-ACP <=> NADP + 12-methyl-3-hydroxy-tetra-decanoyl-ACP | cytoplasm | 1.1.1.0 | fabG [PA2967] | -
12-methyl-3-hydroxy-tetra-decanoyl-ACP hydro-lyase | 12-methyl-3-hydroxy-tetra-decanoyl-ACP <=> H2O + 12-methyl-trans-tetra-dec-2-enoyl-ACP | cytoplasm | 4.2.1.0 | fabZ [PA3645] | -
12-methyl-trans-tetra-dec-2-enoyl-ACPNAD+ oxidoreductase (A-specific) | NADH + H+ + 12-methyl-trans-tetra-dec-2-enoyl-ACP => NAD + 12-methyl-tetra-decanoyl-ACP | cytoplasm | 1.3.1.0 | fabI [PA1806] | -
12-methyl-tetra-decanoyl-ACPmalonyl-[acyl-carrier-protein] C-acyltransferase (decarboxylating) | H+ + 12-methyl-tetra-decanoyl-ACP + Malonyl-acyl-carrierprotein- => CO2 + 14-methyl-3-oxo-hexa-decanoyl-ACP + ACP | cytoplasm | 2.3.1.0 | fabB [PA1609] | -
14-methyl-3-oxo-hexa-decanoyl-ACPNADP+ oxidoreductase | H+ + NADPH + 14-methyl-3-oxo-hexa-decanoyl-ACP <=> NADP + 14-methyl-3-hydroxy-hexa-decanoyl-ACP | cytoplasm | 1.1.1.0 | fabG [PA2967] | -
14-methyl-3-hydroxy-hexa-decanoyl-ACP hydro-lyase | 14-methyl-3-hydroxy-hexa-decanoyl-ACP <=> H2O + 14-methyl-trans-hexa-dec-2-enoyl-ACP | cytoplasm | 4.2.1.0 | fabZ [PA3645] | -
14-methyl-trans-hexa-dec-2-enoyl-ACPNAD+ oxidoreductase (A-specific) | NADH + H+ + 14-methyl-trans-hexa-dec-2-enoyl-ACP => NAD + 14-methyl-hexa-decanoyl-ACP | cytoplasm | 1.3.1.0 | fabI [PA1806] | -
2-methylpropionyl-CoA[acyl-carrier-protein] transferase | ACP + Isobutyryl-CoA <=> CoA + isobutyryl-ACP | cytoplasm | 2.3.1.0 | fabD [PA2968] | -
2-methylpropionyl-ACPmalonyl-[acyl-carrier-protein] C-acyltransferase (decarboxylating) | H+ + Malonyl-acyl-carrierprotein- + isobutyryl-ACP => CO2 + 4-methyl-3-oxo-pentanoyl-ACP + ACP | cytoplasm | 2.3.1.0 | fabB [PA1609] | -
4-methyl-3-oxo-pentanoyl-ACPNADP+ oxidoreductase | H+ + NADPH + 4-methyl-3-oxo-pentanoyl-ACP <=> NADP + 4-methyl-3-hydroxy-pentanoyl-ACP | cytoplasm | 1.1.1.0 | fabG [PA2967] | -
4-methyl-3-hydroxy-pentanoyl-ACP hydro-lyase | 4-methyl-3-hydroxy-pentanoyl-ACP <=> H2O + 4-methyl-trans-pent-2-enoyl-ACP | cytoplasm | 4.2.1.0 | fabZ [PA3645] | -
4-methyl-trans-pent-2-enoyl-ACPNAD+ oxidoreductase (A-specific) | NADH + H+ + 4-methyl-trans-pent-2-enoyl-ACP => NAD + 4-methyl-pentanoyl-ACP | cytoplasm | 1.3.1.0 | fabI [PA1806] | -
4-methyl-pentanoyl-ACPmalonyl-[acyl-carrier-protein] C-acyltransferase (decarboxylating) | H+ + 4-methyl-pentanoyl-ACP + Malonyl-acyl-carrierprotein- => CO2 + 6-methyl-3-oxo-heptanoyl-ACP + ACP | cytoplasm | 2.3.1.0 | fabB [PA1609] | -
6-methyl-3-oxo-heptanoyl-ACPNADP+ oxidoreductase | H+ + NADPH + 6-methyl-3-oxo-heptanoyl-ACP <=> NADP + 6-methyl-3-hydroxy-heptanoyl-ACP | cytoplasm | 1.1.1.0 | fabG [PA2967] | -
6-methyl-3-hydroxy-heptanoyl-ACP hydro-lyase | 6-methyl-3-hydroxy-heptanoyl-ACP <=> H2O + 6-methyl-trans-hept-2-enoyl-ACP | cytoplasm | 4.2.1.0 | fabZ [PA3645] | -
6-methyl-trans-hept-2-enoyl-ACPNAD+ oxidoreductase (A-specific) | NADH + H+ + 6-methyl-trans-hept-2-enoyl-ACP => NAD + 6-methyl-heptanoyl-ACP | cytoplasm | 1.3.1.0 | fabI [PA1806] | -
6-methyl-heptanoyl-ACPmalonyl-[acyl-carrier-protein] C-acyltransferase (decarboxylating) | H+ + 6-methyl-heptanoyl-ACP + Malonyl-acyl-carrierprotein- => CO2 + 8-methyl-3-oxo-nonanoyl-ACP + ACP | cytoplasm | 2.3.1.0 | fabB [PA1609] | -
8-methyl-3-oxo-nonanoyl-ACPNADP+ oxidoreductase | H+ + NADPH + 8-methyl-3-oxo-nonanoyl-ACP <=> NADP + 8-methyl-3-hydroxy-nonanoyl-ACP | cytoplasm | 1.1.1.0 | fabG [PA2967] | -
8-methyl-3-hydroxy-nonanoyl-ACP hydro-lyase | 8-methyl-3-hydroxy-nonanoyl-ACP <=> H2O + 8-methyl-trans-non-2-enoyl-ACP | cytoplasm | 4.2.1.0 | fabZ [PA3645] | -
8-methyl-trans-non-2-enoyl-ACPNAD+ oxidoreductase (A-specific) | NADH + H+ + 8-methyl-trans-non-2-enoyl-ACP => NAD + 8-methyl-nonanoyl-ACP | cytoplasm | 1.3.1.0 | fabI [PA1806] | -
8-methyl-nonanoyl-ACPmalonyl-[acyl-carrier-protein] C-acyltransferase (decarboxylating) | H+ + 8-methyl-nonanoyl-ACP + Malonyl-acyl-carrierprotein- => CO2 + 10-methyl-3-oxo-undecanoyl-ACP + ACP | cytoplasm | 2.3.1.0 | fabB [PA1609] | -
10-methyl-3-oxo-undecanoyl-ACPNADP+ oxidoreductase | H+ + NADPH + 10-methyl-3-oxo-undecanoyl-ACP <=> NADP + 10-methyl-3-hydroxy-undecanoyl-ACP | cytoplasm | 1.1.1.0 | fabG [PA2967] | -
10-methyl-3-hydroxy-undecanoyl-ACP hydro-lyase | 10-methyl-3-hydroxy-undecanoyl-ACP <=> H2O + 10-methyl-trans-undec-2-enoyl-ACP | cytoplasm | 4.2.1.0 | fabZ [PA3645] | -
10-methyl-trans-undec-2-enoyl-ACPNAD+ oxidoreductase (A-specific) | NADH + H+ + 10-methyl-trans-undec-2-enoyl-ACP => NAD + 10-methyl-undecanoyl-ACP | cytoplasm | 1.3.1.0 | fabI [PA1806] | -
10-methyl-undecanoyl-ACPmalonyl-[acyl-carrier-protein] C-acyltransferase (decarboxylating) | H+ + 10-methyl-undecanoyl-ACP + Malonyl-acyl-carrierprotein- => CO2 + 12-methyl-3-oxo-tridecanoyl-ACP + ACP | cytoplasm | 2.3.1.0 | fabB [PA1609] | -
12-methyl-3-oxo-tridecanoyl-ACPNADP+ oxidoreductase | H+ + NADPH + 12-methyl-3-oxo-tridecanoyl-ACP <=> NADP + 12-methyl-3-hydroxy-tridecanoyl-ACP | cytoplasm | 1.1.1.0 | fabG [PA2967] | -
12-methyl-3-hydroxy-tridecanoyl-ACP hydro-lyase | 12-methyl-3-hydroxy-tridecanoyl-ACP <=> H2O + 12-methyl-trans-tridec-2-enoyl-ACP | cytoplasm | 4.2.1.0 | fabZ [PA3645] | -
12-methyl-trans-tridec-2-enoyl-ACPNAD+ oxidoreductase (A-specific) | NADH + H+ + 12-methyl-trans-tridec-2-enoyl-ACP => NAD + 12-methyl-tridecanoyl-ACP | cytoplasm | 1.3.1.0 | fabI [PA1806] | -
12-methyl-tridecanoyl-ACPmalonyl-[acyl-carrier-protein] C-acyltransferase (decarboxylating) | H+ + 12-methyl-tridecanoyl-ACP + Malonyl-acyl-carrierprotein- => CO2 + 14-methyl-3-oxo-pentadecanoyl-ACP + ACP | cytoplasm | 2.3.1.0 | fabB [PA1609] | -
14-methyl-3-oxo-pentadecanoyl-ACPNADP+ oxidoreductase | H+ + NADPH + 14-methyl-3-oxo-pentadecanoyl-ACP <=> NADP + 14-methyl-3-hydroxy-pentadecanoyl-ACP | cytoplasm | 1.1.1.0 | fabG [PA2967] | -
14-methyl-3-hydroxy-pentadecanoyl-ACP hydro-lyase | 14-methyl-3-hydroxy-pentadecanoyl-ACP <=> H2O + 14-methyl-trans-pentadec-2-enoyl-ACP | cytoplasm | 4.2.1.0 | fabZ [PA3645] | -
14-methyl-trans-pentadec-2-enoyl-ACPNAD+ oxidoreductase (A-specific) | NADH + H+ + 14-methyl-trans-pentadec-2-enoyl-ACP => NAD + 14-methyl-pentadecanoyl-ACP | cytoplasm | 1.3.1.0 | fabI [PA1806] | -
3-methylbutanoyl-CoA[acyl-carrier-protein] transferase | Isovaleryl-CoA + ACP <=> CoA + isovaleryl-ACP | cytoplasm | 2.3.1.0 | fabD [PA2968] | -
3-methylbutanoyl-ACPmalonyl-[acyl-carrier-protein] C-acyltransferase (decarboxylating) | H+ + Malonyl-acyl-carrierprotein- + isovaleryl-ACP => CO2 + 5-methyl-3-oxo-hexanoyl-ACP + ACP | cytoplasm | 2.3.1.0 | fabB [PA1609] | -
5-methyl-3-oxo-hexanoyl-ACPNADP+ oxidoreductase | H+ + NADPH + 5-methyl-3-oxo-hexanoyl-ACP <=> NADP + 5-methyl-3-hydroxy-hexanoyl-ACP | cytoplasm | 1.1.1.0 | fabG [PA2967] | -
5-methyl-3-hydroxy-hexanoyl-ACP hydro-lyase | 5-methyl-3-hydroxy-hexanoyl-ACP <=> H2O + 5-methyl-trans-hex-2-enoyl-ACP | cytoplasm | 4.2.1.0 | fabZ [PA3645] | -
5-methyl-trans-hex-2-enoyl-ACPNAD+ oxidoreductase (A-specific) | NADH + H+ + 5-methyl-trans-hex-2-enoyl-ACP => NAD + 5-methyl-hexanoyl-ACP | cytoplasm | 1.3.1.0 | fabI [PA1806] | -
5-methyl-hexanoyl-ACPmalonyl-[acyl-carrier-protein] C-acyltransferase (decarboxylating) | H+ + 5-methyl-hexanoyl-ACP + Malonyl-acyl-carrierprotein- => CO2 + 7-methyl-3-oxo-octanoyl-ACP + ACP | cytoplasm | 2.3.1.0 | fabB [PA1609] | -
7-methyl-3-oxo-octanoyl-ACPNADP+ oxidoreductase | H+ + NADPH + 7-methyl-3-oxo-octanoyl-ACP <=> NADP + 7-methyl-3-hydroxy-octanoyl-ACP | cytoplasm | 1.1.1.0 | fabG [PA2967] | -
7-methyl-3-hydroxy-octanoyl-ACP hydro-lyase | 7-methyl-3-hydroxy-octanoyl-ACP <=> H2O + 7-methyl-trans-oct-2-enoyl-ACP | cytoplasm | 4.2.1.0 | fabZ [PA3645] | -
7-methyl-trans-oct-2-enoyl-ACPNAD+ oxidoreductase (A-specific) | NADH + H+ + 7-methyl-trans-oct-2-enoyl-ACP => NAD + 7-methyl-octanoyl-ACP | cytoplasm | 1.3.1.0 | fabI [PA1806] | -
7-methyl-octanoyl-ACPmalonyl-[acyl-carrier-protein] C-acyltransferase (decarboxylating) | H+ + 7-methyl-octanoyl-ACP + Malonyl-acyl-carrierprotein- => CO2 + 9-methyl-3-oxo-decanoyl-ACP + ACP | cytoplasm | 2.3.1.0 | fabB [PA1609] | -
9-methyl-3-oxo-decanoyl-ACPNADP+ oxidoreductase | H+ + NADPH + 9-methyl-3-oxo-decanoyl-ACP <=> NADP + 9-methyl-3-hydroxy-decanoyl-ACP | cytoplasm | 1.1.1.0 | fabG [PA2967] | -
9-methyl-3-hydroxy-decanoyl-ACP hydro-lyase | 9-methyl-3-hydroxy-decanoyl-ACP <=> H2O + 9-methyl-trans-dec-2-enoyl-ACP | cytoplasm | 4.2.1.0 | fabZ [PA3645] | -
9-methyl-trans-dec-2-enoyl-ACPNAD+ oxidoreductase (A-specific) | NADH + H+ + 9-methyl-trans-dec-2-enoyl-ACP => NAD + 9-methyl-decanoyl-ACP | cytoplasm | 1.3.1.0 | fabI [PA1806] | -
9-methyl-decanoyl-ACPmalonyl-[acyl-carrier-protein] C-acyltransferase (decarboxylating) | H+ + 9-methyl-decanoyl-ACP + Malonyl-acyl-carrierprotein- => CO2 + 11-methyl-3-oxo-dodecanoyl-ACP + ACP | cytoplasm | 2.3.1.0 | fabB [PA1609] | -
11-methyl-3-oxo-dodecanoyl-ACPNADP+ oxidoreductase | H+ + NADPH + 11-methyl-3-oxo-dodecanoyl-ACP <=> NADP + 11-methyl-3-hydroxy-dodecanoyl-ACP | cytoplasm | 1.1.1.0 | fabG [PA2967] | -
11-methyl-3-hydroxy-dodecanoyl-ACP hydro-lyase | 11-methyl-3-hydroxy-dodecanoyl-ACP <=> H2O + 11-methyl-trans-dodec-2-enoyl-ACP | cytoplasm | 4.2.1.0 | fabZ [PA3645] | -
11-methyl-trans-dodec-2-enoyl-ACPNAD+ oxidoreductase (A-specific) | NADH + H+ + 11-methyl-trans-dodec-2-enoyl-ACP => NAD + 11-methyl-dodecanoyl-ACP | cytoplasm | 1.3.1.0 | fabI [PA1806] | -
11-methyl-dodecanoyl-ACPmalonyl-[acyl-carrier-protein] C-acyltransferase (decarboxylating) | H+ + 11-methyl-dodecanoyl-ACP + Malonyl-acyl-carrierprotein- => CO2 + 13-methyl-3-oxo-tetra-decanoyl-ACP + ACP | cytoplasm | 2.3.1.0 | fabB [PA1609] | -
13-methyl-3-oxo-tetra-decanoyl-ACPNADP+ oxidoreductase | H+ + NADPH + 13-methyl-3-oxo-tetra-decanoyl-ACP <=> NADP + 13-methyl-3-hydroxy-tetra-decanoyl-ACP | cytoplasm | 1.1.1.0 | fabG [PA2967] | -
13-methyl-3-hydroxy-tetra-decanoyl-ACP hydro-lyase | 13-methyl-3-hydroxy-tetra-decanoyl-ACP <=> H2O + 13-methyl-trans-tetra-dec-2-enoyl-ACP | cytoplasm | 4.2.1.0 | fabZ [PA3645] | -
13-methyl-trans-tetra-dec-2-enoyl-ACPNAD+ oxidoreductase (A-specific) | NADH + H+ + 13-methyl-trans-tetra-dec-2-enoyl-ACP => NAD + 13-methyl-tetra-decanoyl-ACP | cytoplasm | 1.3.1.0 | fabI [PA1806] | -
13-methyl-tetra-decanoyl-ACPmalonyl-[acyl-carrier-protein] C-acyltransferase (decarboxylating) | H+ + 13-methyl-tetra-decanoyl-ACP + Malonyl-acyl-carrierprotein- => CO2 + 15-methyl-3-oxo-hexa-decanoyl-ACP + ACP | cytoplasm | 2.3.1.0 | fabB [PA1609] | -
15-methyl-3-oxo-hexa-decanoyl-ACPNADP+ oxidoreductase | H+ + NADPH + 15-methyl-3-oxo-hexa-decanoyl-ACP <=> NADP + 15-methyl-3-hydroxy-hexa-decanoyl-ACP | cytoplasm | 1.1.1.0 | fabG [PA2967] | -
15-methyl-3-hydroxy-hexa-decanoyl-ACP hydro-lyase | 15-methyl-3-hydroxy-hexa-decanoyl-ACP <=> H2O + 15-methyl-trans-hexa-dec-2-enoyl-ACP | cytoplasm | 4.2.1.0 | fabZ [PA3645] | -
15-methyl-trans-hexa-dec-2-enoyl-ACPNAD+ oxidoreductase (A-specific) | NADH + H+ + 15-methyl-trans-hexa-dec-2-enoyl-ACP => NAD + 15-methyl-hexa-decanoyl-ACP | cytoplasm | 1.3.1.0 | fabI [PA1806] | -
hexadecanoyl-ACP[acyl-carrier-protein] transferase | CoA + hexadecanoyl-acp <=> Palmitoyl-CoA + ACP | cytoplasm | 2.3.1.2 | fabD [PA2968] | -
Malonyl-CoA-ACP transacylase | ACP + Malonyl-CoA <=> CoA + Malonyl-acyl-carrierprotein- | cytoplasm | 2.3.1.0, 2.3.1.39, 2.3.1.85, 2.3.1.86 | fabD [PA2968] | -
3-oxoacyl-[acyl-carrier-protein] synthase (n-C18:1) | H+ + Hexadecenoyl-ACP + Malonyl-acyl-carrierprotein- => CO2 + 3-oxo-cis-vacc-11-enoyl-[acyl-carrier protein] + ACP | cytoplasm | 2.3.1.179 | (fabH2 [PA3333] and fabF2 [PA1373]) or (fabF1 [PA2965] and fabH2 [PA3333]) | -
3-oxoacyl-[acyl-carrier-protein] reductase (n-C18:1) | H+ + NADPH + 3-oxo-cis-vacc-11-enoyl-[acyl-carrier protein] <=> NADP + (R)-3-hydroxy-cis-vacc-11-enoyl-[acyl-carrier protein] | cytoplasm | 1.1.1.100 | fabG [PA2967] | -
3-hydroxyacyl-[acyl-carrier-protein] dehydratase (n-C18:1) | (R)-3-hydroxy-cis-vacc-11-enoyl-[acyl-carrier protein] <=> H2O + trans-3-cis-11-vacceoyl-[acyl-carrier protein] | cytoplasm | 4.2.1.0 | fabZ [PA3645] | -
stearyl-ACP[acyl-carrier-protein] transferase | CoA + Octodecanoyl-ACP <=> ACP + strcoa | cytoplasm | 2.3.1.3 | fabD [PA2968] | -
tetradecanoyl-ACP[acyl-carrier-protein] transferase | CoA + Myristoyl-ACP <=> Myristoyl-CoA + ACP | cytoplasm | 2.3.1.1 | fabD [PA2968] | -
Malonyl-ACP decarboxylase | H+ + Malonyl-acyl-carrierprotein- => CO2 + Acetyl-ACP | cytoplasm | 2.3.1.39, 2.3.1.85, 2.3.1.86 | fabF2 [PA1373] or fabF1 [PA2965] | -
3-Oxooctodecanoyl-ACPmalonyl-[acyl-carrier-protein] C-acyltransferase (decarboxylating) | H+ + hexadecanoyl-acp + Malonyl-acyl-carrierprotein- => CO2 + 3-Oxooctodecanoyl-ACP + ACP | cytoplasm | 2.3.1.0 | fabB [PA1609] | -
3-Hydroxyoctodecanoyl-ACPNADP+ oxidoreductase | H+ + NADPH + 3-Oxooctodecanoyl-ACP <=> NADP + 3-Hydroxyoctodecanoyl-ACP | cytoplasm | 1.1.1.0 | fabG [PA2967] | -
trans-Octodec-2-enoyl-ACP hydro-lyase | 3-Hydroxyoctodecanoyl-ACP <=> H2O + trans-Octodec-2-enoyl-ACP | cytoplasm | 4.2.1.0 | fabZ [PA3645] | -
trans-Octodec-2-enoyl-ACPNAD+ oxidoreductase (A-specific) | NADH + H+ + trans-Octodec-2-enoyl-ACP => NAD + Octodecanoyl-ACP | cytoplasm | 1.3.1.0 | fabI [PA1806] | -
Butyryl-[acyl-carrier protein]:malonyl-[acyl-carrier-protein]C-acyltransferase (decarboxylating) | H+ + Butyryl-ACP + Malonyl-acyl-carrierprotein- => CO2 + 3-Oxohexanoyl-[acp] + ACP | cytoplasm | 2.3.1.41, 2.3.1.85, 2.3.1.86, 2.3.1.179, 2.3.1.180 | fabB [PA1609] | -
Decanoyl-[acyl-carrier protein]:malonyl-[acyl-carrier-protein] C-acyltransferase | H+ + Decanoyl-ACP + Malonyl-acyl-carrierprotein- => CO2 + 3-oxododecanoyl-acp + ACP | cytoplasm | 2.3.1.41, 2.3.1.85, 2.3.1.86, 2.3.1.179, 2.3.1.180 | fabB [PA1609] | -
Hexadecanoyl-[acyl-carrier-protein]:malonyl-[acyl-carrier-protein]  C-acyltransferase | H+ + Palmitoyl-ACP + Malonyl-acyl-carrierprotein- => CO2 + 3-Oxostearoyl-[acp] + ACP | cytoplasm | - | fabB [PA1609] | -
Hexanoyl-[acyl-carrier protein]:malonyl-[acyl-carrier-protein] C-acyltransferase | H+ + Hexanoyl-ACP + Malonyl-acyl-carrierprotein- => CO2 + 3-oxooctanoyl-acp + ACP | cytoplasm | 2.3.1.41, 2.3.1.85, 2.3.1.86, 2.3.1.179, 2.3.1.180 | fabB [PA1609] | -
Octanoyl-[acyl-carrier protein]:malonyl-[acyl-carrier-protein]   C-acyltransferase (decarboxylating) | H+ + Octanoyl-ACP + Malonyl-acyl-carrierprotein- => CO2 + 3-oxodecanoyl-acp + ACP | cytoplasm | 2.3.1.41, 2.3.1.85, 2.3.1.86, 2.3.1.179, 2.3.1.180 | fabB [PA1609] | -
Tetradecanoyl-[acyl-carrier-protein]:malonyl-[acyl-carrier-protein]  C-acyltransferase | H+ + Myristoyl-ACP + Malonyl-acyl-carrierprotein- => CO2 + 3-oxohexadecanoyl-acp + ACP | cytoplasm | 2.3.1.41, 2.3.1.85, 2.3.1.86, 2.3.1.179, 2.3.1.180 | fabB [PA1609] | -
b-ketoacyl synthase | H+ + Acetyl-CoA + Malonyl-acyl-carrierprotein- => CoA + CO2 + Acetoacetyl-ACP | cytoplasm | 2.3.1.41, 2.3.1.85, 2.3.1.86, 2.3.1.179, 2.3.1.180 | fabH2 [PA3333] | -
Dodecanoyl-[acyl-carrier protein]: malonyl-CoA  C-acyltransferase | NADH + H+ + (2E)-Dodecenoyl-[acp] => NAD + Dodecanoyl-ACP | cytoplasm | 1.3.1.9, 2.3.1.86 | fabI [PA1806] | -
(3R)-3-Hydroxybutanoyl-[acyl-carrier-protein] hydro-lyase | (R)-3-Hydroxydecanoyl-[acyl-carrier protein] <=> H2O + (2E)-Decenoyl-[acp] | cytoplasm | 2.3.1.85, 2.3.1.86, 4.2.1.58, 4.2.1.60, 4.2.1.61 | fabZ [PA3645] or fabA [PA1610] | -
Decanoyl-[acyl-carrier protein]malonyl-CoA | H+ + NADPH + (2E)-Decenoyl-[acp] => NADP + Decanoyl-ACP | cytoplasm | 1.3.1.10, 2.3.1.85 | PA1470 | -
Decanoyl-[acyl-carrier protein]:malonyl-CoA  C-acyltransferase | NADH + H+ + (2E)-Decenoyl-[acp] => NAD + Decanoyl-ACP | cytoplasm | 1.3.1.9, 2.3.1.86 | fabI [PA1806] | -
PA180181S | Octadecenoyl-ACP + 1-octadecanoyl-sn-glycerol_3-phosphate => ACP + pa180181 | cytoplasm | 2.3.1.51 | lptA [PA0005] or PA2537 | -
CDP-diacylglycerol synthetase (n-C18:0 18:1) | H+ + CTP + pa180181 => PPi + CDP-pa180181 | cytoplasm | 2.7.7.41 | cdsA [PA3651] or PA2536 | -
Phosphatidylserine syntase (n-C18:0 18:1) | L-Serine + CDP-pa180181 => H+ + CMP + ps180181 | cytoplasm | 2.7.8.8 | pssA [PA4693] | -
((3R)-3-Hydroxybutanoyl-[acyl-carrier-protein] hydro-lyase | (R)-3-Hydroxyoctanoyl-[acyl-carrier protein] <=> H2O + (2E)-Octenoyl-[acp] | cytoplasm | 2.3.1.85, 2.3.1.86, 4.2.1.58, 4.2.1.59, 4.2.1.61 | fabA [PA1610] or fabZ [PA3645] | -
Octanoyl-[acyl-carrier protein]malonyl-CoA | H+ + NADPH + (2E)-Octenoyl-[acp] => NADP + Octanoyl-ACP | cytoplasm | 1.3.1.10, 2.3.1.85 | PA1470 | -
Octanoyl-[acyl-carrier protein]:malonyl-CoA C-acyltransferase | NADH + H+ + (2E)-Octenoyl-[acp] => NAD + Octanoyl-ACP | cytoplasm | 1.3.1.9, 2.3.1.86 | fabI [PA1806] | -
(3R)-3-Hydroxybutanoyl-[acyl-carrier-protein] hydro-lyase | (R)-3-Hydroxybutanoyl-[acyl-carrier protein] <=> H2O + But-2-enoyl-[acyl-carrier protein] | cytoplasm | 4.2.1.58 | fabA [PA1610] or fabZ [PA3645] | -
Butyryl-[acyl-carrier protein]malonyl-CoA | H+ + NADPH + But-2-enoyl-[acyl-carrier protein] => NADP + Butyryl-ACP | cytoplasm | 1.3.1.10 | PA1470 | -
Butyryl-[acyl-carrier protein]:malonyl-CoA C-acyltransferase | NADH + H+ + But-2-enoyl-[acyl-carrier protein] => NAD + Butyryl-ACP | cytoplasm | 1.3.1.9, 2.3.1.86 | fabI [PA1806] | -
(3R)-3-Hydroxybutanoyl-[acyl-carrier-protein] hydro-lyase | D-3-Hydroxyhexanoyl-[acp] <=> H2O + (2E)-Hexenoyl-[acp] | cytoplasm | 2.3.1.85, 2.3.1.86, 4.2.1.58 | fabA [PA1610] or fabZ [PA3645] | -
Hexanoyl-[acyl-carrier protein]oxoacyl- and enoyl-reducing and | H+ + NADPH + (2E)-Hexenoyl-[acp] => NADP + Hexanoyl-ACP | cytoplasm | 1.3.1.10, 2.3.1.85 | PA1470 | -
Hexanoyl-[acyl-carrier protein]:malonyl-CoA C-acyltransferase | NADH + H+ + (2E)-Hexenoyl-[acp] => NAD + Hexanoyl-ACP | cytoplasm | 1.3.1.9, 2.3.1.86 | fabI [PA1806] | -
(3R)-3-Hydroxyoctadecanoyl-[acyl-carrier-protein] hydro-lyase | (3R)-3-Hydroxyoctadecanoyl-[acyl-carrier protein] <=> H2O + trans-octadec-2-enoyl-[acyl-carrier protein] | cytoplasm | - | fabA [PA1610] or fabZ [PA3645] | -
Octadecanoyl-[acyl-carrier protein]:malonyl-CoA  C-acyltransferase | NADH + H+ + trans-octadec-2-enoyl-[acyl-carrier protein] => NAD + Octadecanoyl-ACP | cytoplasm | 1.3.1.9 | fabI [PA1806] | -
(3R)-3-Hydroxypalmitoyl-[acyl-carrier-protein] hydro-lyase | R-3-hydroxypalmitoyl-acyl-carrierprotein- <=> H2O + Hexadecenoyl-ACP | cytoplasm | 2.3.1.85, 2.3.1.86, 4.2.1.59 | fabA [PA1610] or fabZ [PA3645] | -
Hexadecanoyl-[acyl-carrier protein]:malonyl-CoA  C-acyltransferase | NADH + H+ + Hexadecenoyl-ACP => NAD + Palmitoyl-ACP | cytoplasm | - | fabI [PA1806] | -
PA160161S | Hexadecenoyl-ACP + 1-hexadecanoyl-sn-glycerol_3-phosphate => ACP + pa160161 | cytoplasm | 2.3.1.51 | lptA [PA0005] or PA2537 | -
CDP-diacylglycerol synthetase (n-C16:0 16:1) | H+ + CTP + pa160161 => PPi + CDP-pa160161 | cytoplasm | 2.7.7.41 | cdsA [PA3651] or PA2536 | -
Phosphatidylserine syntase (n-C16:0 16:1) | L-Serine + CDP-pa160161 => H+ + CMP + ps160161 | cytoplasm | 2.7.8.8 | pssA [PA4693] | -
(3R)-3-Hydroxypalmitoyl-[acyl-carrier-protein] hydro-lyase | HMA <=> H2O + Tetradecenoyl-ACP | cytoplasm | - | fabA [PA1610] or fabZ [PA3645] | -
Myristoyl-[acyl-carrier protein] synthase | NADH + H+ + Tetradecenoyl-ACP => NAD + Myristoyl-ACP | cytoplasm | - | fabI [PA1806] | -
S-2-hydroxymyristoyl-ACP synthase | 0.5 O2 + Myristoyl-ACP => S-2-hydroxymyristoyl-[acyl-carrier protein] | cytoplasm | - | lpxO1 [PA4512] or lpxO2 [PA0936] | -
(3R)-3-Hydroxypalmitoyl-[acyl-carrier-protein] hydro-lyase | R-3-hydroxypalmitoyl-acyl-carrierprotein- <=> H2O + (2E)-Hexadecenoyl-[acp] | cytoplasm | 2.3.1.85, 2.3.1.86, 4.2.1.61 | fabZ [PA3645] | -
Hexadecanoyl-[acyl-carrier proteinmalonyl-CoA | H+ + NADPH + (2E)-Hexadecenoyl-[acp] => NADP + hexadecanoyl-acp | cytoplasm | 1.3.1.10, 2.3.1.85 | PA1470 | -
Hexadecanoyl-[acyl-carrier protein]malonyl-CoA | NADH + H+ + (2E)-Hexadecenoyl-[acp] => NAD + hexadecanoyl-acp | cytoplasm | 1.3.1.9, 2.3.1.86 | fabI [PA1806] | -
(3R)-3-Hydroxypalmitoyl-[acyl-carrier-protein] hydro-lyase | HMA <=> H2O + (2E)-Tetradecenoyl-[acp] | cytoplasm | 2.3.1.85, 2.3.1.86, 4.2.1.61 | fabZ [PA3645] | -
Tetradecanoyl-[acyl-carrier protein]malonyl-CoA | H+ + NADPH + (2E)-Tetradecenoyl-[acp] => NADP + Myristoyl-ACP | cytoplasm | 1.3.1.10, 2.3.1.85 | PA1470 | -
Tetradecanoyl-[acyl-carrier protein]malonyl-CoA | NADH + H+ + (2E)-Tetradecenoyl-[acp] => NAD + Myristoyl-ACP | cytoplasm | 1.3.1.9, 2.3.1.86 | fabI [PA1806] | -
Biotin carboxylase | ATP + H2CO3 + Holo-[carboxylase] <=> H+ + Phosphate + ADP + Carboxybiotin-carboxyl-carrier protein | cytoplasm | 6.3.4.14 | accC [PA4848] | -

Subsystem: Fatty acid biosynthesis